Glyoxylate and dicarboxylate metabolism in an organism or community that the file does not name
Subsystem of SRR9222281.asm1 (Gibbons-Lab/2021_microbiome_course_data), a genome-scale metabolic model of an organism or community that the file does not name. It holds 5 reactions and 13 genes.
The model file names no subsystems; reactions are grouped by the subsystem or pathway that their identifiers have in BiGG, VMH, KEGG or MetaCyc, so a group may be only a fragment of its pathway.

reaction | equation | compartment | EC | gene rule | PMID
DDPGA: 2-dehydro-3-deoxy-phosphogluconate aldolase | 4 Hydroxy 2 oxoglutarate <=> Glyoxylate + Pyruvate | cytosol | 4.1.3.16, 4.1.3.42 | k141_115_29 or k141_2288_243 or (k141_1203_5 and k141_163_1) | -
GLXO1: Glyoxylate oxidase | Glyoxylate + H2O + NAD+ => 2 H+ + NADH + Oxalate | cytosol | - | k141_416_31 | -
GLYCTO1: Glycolate oxidase | Glycolate + O2 => Glyoxylate + Hydrogen peroxide | cytosol | 1.1.3.15 | k141_744_33 or (k141_744_34 and k141_744_35) or (k141_744_33 and k141_744_34 and k141_744_35) | -
HBCHLR: (3R)-3-Hydroxybutanoyl-CoA hydro-lyase | (R)-3-Hydroxybutyryl-CoA <=> Crotonoyl-CoA + H2O | cytosol | 4.2.1.55 | k141_1585_104 or k141_1585_105 or k141_1585_64 | -
TRSARyr: Tartronate semialdehyde reductase (NADP) | 2-Hydroxy-3-oxopropanoate + H+ + NADPH => (R)-Glycerate + NADP+ | cytosol | - | k141_2426_3 or k141_481_112 | -

Genes: k141_115_29, k141_2288_243, k141_1203_5, k141_163_1, k141_416_31, k141_744_33, k141_744_34, k141_744_35, k141_1585_104, k141_1585_105, k141_1585_64, k141_2426_3, k141_481_112